One subsystem of Path2Models BMID000000141158, a genome-scale metabolic model of Lactobacillus gasseri (strain ATCC 33323 / DSM 20243): 16 reactions and 13 genes.
The model assigns no subsystems; reactions are grouped by the KEGG pathway of their KEGG reaction, so a group may be only a fragment of its pathway. Arrows are two-way because the pipeline did not curate directions.

1. Acetyl-CoA:acetyl-CoA C-acetyltransferase, EC 2.3.1.16, 2.3.1.9
   CoA + acetoacetyl-CoA(4-) <-> 2 acetyl-CoA(4-)  (intracellular)
   Genes: LGAS_RS06750

2. acetyl-CoA:oxaloacetate C-acetyltransferase (thioester-hydrolysing), EC 2.3.3.1, 2.3.3.3, 4.1.3.7
   H2O + acetyl-CoA(4-) + oxaloacetate <-> H(+) + CoA + citrate  (intracellular)

3. citrate hydro-lyase (cis-aconitate-forming), EC 4.2.1.3, 4.2.1.4
   H2O + cis-aconitate(3-) <-> citrate  (intracellular)

4. (3S)-3-carboxy-3-hydroxypropanoyl-CoA glyoxylate-lyase (acetyl-CoA-forming), EC 4.1.3.24
   acetyl-CoA(4-) + glyoxylate <-> (S)-malyl-CoA  (intracellular)

5. (S)-Malate:CoA ligase (ADP-forming), EC 6.2.1.9
   CoA + ATP + (S)-malate <-> (S)-malyl-CoA + ADP + phosphate  (intracellular)

6. L-Glutamate:ammonia ligase (ADP-forming), EC 6.3.1.2
   H(+) + L-glutamine zwitterion + ADP + phosphate <-> NH4(+) + ATP + L-glutamate  (intracellular)
   Genes: glnA or glsA or MetaCyc_GHTY_1379_MONOMER

7. glycine synthase, EC 1.4.4.2, 1.8.1.4, 2.1.2.10
   glycine + (6S)-5,6,7,8-tetrahydrofolate + NAD(+) <-> NADH(2-) + CO(2) + NH4(+) + (6R)-5,10-methylenetetrahydrofolate  (intracellular)
   Genes: MetaCyc_GHTY_1554_MONOMER

8. oxalyl-CoA carboxy-lyase (formyl-CoA-forming), EC 4.1.1.8
   H(+) + oxalyl-CoA(5-) <-> CO(2) + formyl-CoA(4-)  (intracellular)
   Genes: oxc

9. Formate:NAD+ oxidoreductase, EC 1.2.1.2
   formate + NAD(+) <-> NADH(2-) + CO(2)  (intracellular)

10. (S)-malate:NAD+ oxidoreductase, EC 1.1.1.299, 1.1.1.37, 1.1.1.38
   H(+) + NADH(2-) + oxaloacetate <-> NAD(+) + (S)-malate  (intracellular)
   Genes: MetaCyc_GHTY_269_MONOMER or MetaCyc_GHTY_849_MONOMER

11. 5,10-Methylenetetrahydrofolate:glycine hydroxymethyltransferase, EC 2.1.2.1
   (6R)-5,10-methylenetetrahydrofolate + H2O + glycine <-> L-serine + (6S)-5,6,7,8-tetrahydrofolate  (intracellular)
   Genes: glyA or MetaCyc_GHTY_256_MONOMER

12. L-Serine:glyoxylate aminotransferase, EC 2.6.1.45
   L-serine + glyoxylate <-> glycine + 3-hydroxypyruvate  (intracellular)
   Genes: glyA

13. D-Glycerate:NADP+ 2-oxidoreductase, EC 1.1.1.79, 1.1.1.81, 1.1.1.92
   H(+) + 3-hydroxypyruvate + NADPH <-> D-glycerate + NADP(+)  (intracellular)
   Genes: MetaCyc_GHTY_43_MONOMER

14. ATP:(R)-glycerate 3-phosphotransferase, EC 2.7.1.31
   H(+) + 3-phospho-D-glycerate + ADP <-> D-glycerate + ATP  (intracellular)
   Genes: LGAS_RS01710 or MetaCyc_GHTY_348_MONOMER

15. 10-Formyltetrahydrofolate amidohydrolase, EC 3.5.1.10
   H2O + 10-formyltetrahydrofolate(2-) <-> H(+) + formate + (6S)-5,6,7,8-tetrahydrofolate  (intracellular)

16. (3R)-3-Hydroxybutanoyl-CoA hydro-lyase, EC 1.1.1.36, 4.2.1.55
   H2O + crotonoyl-CoA(4-) <-> (R)-3-hydroxybutanoyl-CoA(4-)  (intracellular)

Genes: LGAS_RS06750, glnA, glsA, MetaCyc_GHTY_1379_MONOMER, LGAS_RS01710, MetaCyc_GHTY_348_MONOMER, glyA, MetaCyc_GHTY_256_MONOMER, oxc, MetaCyc_GHTY_269_MONOMER, MetaCyc_GHTY_849_MONOMER, MetaCyc_GHTY_43_MONOMER, MetaCyc_GHTY_1554_MONOMER

Subsystem: Glyoxylate and dicarboxylate metabolism